Arginine and proline metabolism in Saccharomyces cerevisiae S288C
Subsystem of Model Exported from COBRA Toolbox (hongzhonglu/yeast_GEM_multi_omics_analysis), a genome-scale metabolic model of Saccharomyces cerevisiae S288C. It holds 23 reactions and 14 genes.

1. adenosylmethionine decarboxylase (r_0145)
   H+ + S-adenosyl-L-methionine => CO2 + S-adenosylmethioninamine  (cytoplasm)
   Genes: SPE2

2. spermidine synthase (r_1001)
   putrescine + S-adenosylmethioninamine => 5'-S-methyl-5'-thioadenosine + H+ + spermidine  (cytoplasm)
   Genes: SPE3

3. deoxyhypusine synthase, cytosolic/mitochondrial (r_0331)
   H2O + spermidine + ubiquinone-6 => 4-aminobutanal + trimethylenediamine + ubiquinol-6  (cytoplasm)
   Genes: DYS1

4. spermine synthase (r_1002)
   S-adenosylmethioninamine + spermidine => 5'-S-methyl-5'-thioadenosine + H+ + spermine  (cytoplasm)
   Genes: SPE4

5. poylamine oxidase (r_0937)
   H2O + oxygen + spermine => 3-aminopropanal + hydrogen peroxide + spermidine  (cytoplasm)
   Genes: FMS1

6. spermidine acetyltransferase (r_2050)
   acetyl-CoA + spermidine => CoA + H+ + N(1)-acetylspermidine  (cytoplasm)

7. diamine transaminase (r_1739)
   acetyl-CoA + spermine => CoA + H+ + N(1)-acetylspermine  (cytoplasm)
   Genes: PAA1

8. Aminobutyraldehyde dehydrogenase (r_0201)
   4-aminobutanal + H2O + NAD => gamma-aminobutyrate + 2 H+ + NADH  (cytoplasm)
   Genes: ALD4

9. L-1-pyrroline-3-hydroxy-5-carboxylate dehydrogenase (r_0672)
   1-pyrroline-3-hydroxy-5-carboxylic acid + 2 H2O + NAD <=> erythro-4-hydroxy-L-glutamic acid + H+ + NADH  (cytoplasm)
   Genes: PUT2

10. L-4-hydroxyglutamate semialdehyde dehydrogenase (r_0673)
   H2O + L-4-hydroxyglutamic semialdehyde + NAD <=> erythro-4-hydroxy-L-glutamic acid + 2 H+ + NADH  (cytoplasm)
   Genes: PUT2

11. L-erythro-4-hydroxyglutamate:2-oxoglutarate aminotransferase (r_0681)
   2-oxoglutarate + erythro-4-hydroxy-L-glutamic acid => 4-hydroxy-2-oxoglutarate + L-glutamate  (cytoplasm)
   Genes: AAT2

12. glutamate 5-kinase (r_0468)
   ATP + L-glutamate => ADP + L-gamma-glutamyl phosphate  (cytoplasm)
   Genes: PRO1

13. glutamate-5-semialdehyde dehydrogenase (r_0473)
   H+ + L-gamma-glutamyl phosphate + NADPH => L-glutamic 5-semialdehyde + NADP(+) + phosphate  (cytoplasm)
   Genes: PRO2

14. L-glutamate 5-semialdehyde dehydratase (r_1887)
   L-glutamic 5-semialdehyde <=> 1-pyrroline-5-carboxylate + H+ + H2O  (cytoplasm)

15. pyrroline-5-carboxylate reductase (r_0957)
   1-pyrroline-5-carboxylate + 2 H+ + NADPH => L-proline + NADP(+)  (cytoplasm)
   Genes: PRO3

16. L-erythro-4-hydroxyglutamate:2-oxoglutarate aminotransferase (r_0683)
   2-oxoglutarate + erythro-4-hydroxy-L-glutamic acid => 4-hydroxy-2-oxoglutarate + L-glutamate  (cytoplasm)
   Genes: AAT2

17. ornithine decarboxylase (r_0817)
   H+ + ornithine => CO2 + putrescine  (cytoplasm)
   Genes: SPE1

18. ornithine transaminase (r_0819)
   2-oxoglutarate + ornithine => L-glutamate + L-glutamic 5-semialdehyde  (cytoplasm)
   Genes: CAR2

19. L-1-pyrroline-3-hydroxy-5-carboxylate spontaneous conversion to L-4-hydroxyglutamate semialdehyde (r_1871)
   1-pyrroline-3-hydroxy-5-carboxylic acid + H+ + H2O => L-4-hydroxyglutamic semialdehyde  (cytoplasm)

20. R07420 (r_4363)
   N-phosphocreatine => phosphate + creatinine  (cytoplasm)

21. ATP:L-arginine Nomega-phosphotransferase (r_4366)
   ADP + H+ + N(omega)-phospho-L-arginine <=> ATP + L-arginine  (cytoplasm)

22. L-hydroxyproline reductase (NADP) (r_0687)
   1-pyrroline-3-hydroxy-5-carboxylic acid + 2 H+ + NADPH => NADP(+) + trans-4-hydroxy-L-proline  (cytoplasm)
   Genes: PRO3

23. trans-4-hydroxy-L-proline dehydrogenase (r_4760)
   NAD + trans-4-hydroxy-L-proline <=> 1-pyrroline-3-hydroxy-5-carboxylic acid + 2 H+ + NADH  (cytoplasm)
   Genes: PRO3
   Note: New rxns from databases curation (PR #304)